One subsystem of blankName (saracardoso/Metabolic_Models), a genome-scale metabolic model of Homo sapiens: 6 reactions and 3 genes.

1. MAR08744
   H2O + thiamin-PP -> H+ + Pi + thiamin-P  (mitochondria)
   Genes: NTPCR Closed in the default model.

2. MAR04204, EC 2.7.6.2
   ATP + thiamin -> AMP + H+ + thiamin-PP  (cytosol)
   Genes: TPK1

3. MAR04206, EC 2.7.6.2
   ATP + thiamin-PP -> ADP + thiamin-PPP  (cytosol)
   Genes: TPK1

4. MAR04207, EC 3.6.1.28
   H2O + thiamin-PPP -> H+ + Pi + thiamin-PP  (cytosol)
   Genes: THTPA

5. MAR04208, EC 3.6.1.15
   H2O + thiamin-PP -> H+ + Pi + thiamin-P  (cytosol)
   Genes: NTPCR Closed in the default model.

6. MAR08748
   H2O + thiamin-P -> Pi + thiamin  (cytosol) Closed in the default model.

Genes: TPK1, THTPA, NTPCR

Subsystem: Thiamine metabolism